One subsystem of AA3 (Toepfer-Lab/C7-maize-syncom), a genome-scale metabolic model of an organism or community that the file does not name: 3 reactions and 3 genes.
The model file names no subsystems; reactions are grouped by the subsystem or pathway that their identifiers have in BiGG, VMH, KEGG or MetaCyc, so a group may be only a fragment of its pathway.

- N-Carbamoyl-beta-alanine + H2O + 2 H+ -> Beta-Alanine + CO2 + Ammonium in the cytosol. Beta-ureidopropionase (EC 3.5.1.6), encoded by WP_079238451.1.
- DCMP + H2O + H+ -> DUMP + Ammonium in the cytosol. DCMP deaminase (EC 3.5.4.12), encoded by WP_079236172.1.
- CTP + H2O + H+ -> Ammonium + UTP in the cytosol. DCTP deaminase (EC 3.5.4.13), encoded by WP_079237998.1.

Genes: WP_079238451.1, WP_079236172.1, WP_079237998.1

Subsystem: Pyrimidine metabolism